Glutamate metabolism in Ruminococcus bromii YE282
Subsystem of EMBL GEMs Ruminococcus bromii YE282, a genome-scale metabolic model of Ruminococcus bromii YE282. It holds 3 reactions and 4 genes.
The model file names no subsystems; reactions are grouped by the subsystem or pathway that their identifiers have in BiGG, VMH, KEGG or MetaCyc, so a group may be only a fragment of its pathway.

- ATP + L-Glutamate + Ammonium => ADP + L-Glutamine + H+ + Phosphate in the cytosol. Glutamine synthetase (EC 6.3.1.2), encoded by WP_092976751.1.
- 2-Oxoglutarate + L-Glutamine + H+ + NADPH => 2 L-Glutamate + NADP+ in the cytosol. Glutamate synthase (NADPH) (EC 1.4.1.13), encoded by WP_092976757.1 and WP_092976812.1.
- L-Glutamate + H2O + NADP+ <=> 2-Oxoglutarate + H+ + NADPH + Ammonium in the cytosol. Glutamate dehydrogenase (NADP) (EC 1.4.1.4), encoded by WP_092978124.1.

Genes: WP_092976751.1, WP_092978124.1, WP_092976757.1, WP_092976812.1